# Cardiolipin Biosynthesis CL(8:0/i-17:0/i-24:0/a-25:0) (SMP0519795)

Organism: Mus musculus
Category: Metabolite Pathway / Metabolic

## Description
Cardiolipin (CL) is an important component of the inner mitochondrial membrane where it constitutes about 20% of the total lipid composition. It is essential for the optimal function of numerous enzymes that are involved in mitochondrial energy metabolism (Wikipedia). Cardiolipin biosynthesis occurs mainly in the mitochondria, but there also exists an alternative synthesis route for CDP-diacylglycerol that takes place in the endoplasmic reticulum. This second route may supplement this pathway. All membrane-localized enzymes are coloured dark green in the image. First, dihydroxyacetone phosphate (or glycerone phosphate) from glycolysis is used by the cytosolic enzyme glycerol-3-phosphate dehydrogenase [NAD(+)] to synthesize sn-glycerol 3-phosphate. Second, the mitochondrial outer membrane enzyme glycerol-3-phosphate acyltransferase esterifies an acyl-group to the sn-1 position of sn-glycerol 3-phosphate to form 1-acyl-sn-glycerol 3-phosphate (lysophosphatidic acid or LPA). Third, the enzyme 1-acyl-sn-glycerol-3-phosphate acyltransferase converts LPA into phosphatidic acid (PA or 1,2-diacyl-sn-glycerol 3-phosphate) by esterifying an acyl-group to the sn-2 position of the glycerol backbone. PA is then transferred to the inner mitochondrial membrane to continue cardiolipin synthesis. Fourth, magnesium-dependent phosphatidate cytidylyltransferase catalyzes the conversion of PA into CDP-diacylglycerol. Fifth, CDP-diacylglycerol--glycerol-3-phosphate 3-phosphatidyltransferase synthesizes phosphatidylglycerophosphate (PGP). Sixth, phosphatidylglycerophosphatase and protein-tyrosine phosphatase dephosphorylates PGP to form phosphatidylglycerol (PG). Last, cardiolipin synthase catalyzes the synthesis of cardiolipin by transferring a phosphatidyl group from a second CDP-diacylglycerol to PG. It requires a divalent metal cation cofactor.

## Reactions among these elements
1. Dihydroxyacetone phosphate + NADH => Glycerol 3-phosphate + NAD; enzyme: Glycerol-3-phosphate dehydrogenase [NAD(+)], cytoplasmic (Gpd1)
2. Octanoyl-CoA + Glycerol 3-phosphate => Coenzyme A + LysoPA(8:0/0:0); enzyme: Glycerol-3-phosphate acyltransferase (Gpam)
3. LysoPA(8:0/0:0) + Isoheptadecanoyl-CoA => Coenzyme A + PA(8:0/i-17:0); enzyme: 1-Acyl-sn-glycerol-3-phosphate acyltransferase epsilon

## Proteins
Glycerol-3-phosphate dehydrogenase [NAD(+)], cytoplasmic (Gpd1, P13707); Glycerol-3-phosphate dehydrogenase [NAD(+)], cytoplasmic (Gpd1, Q5DTS5); 1-Acyl-sn-glycerol-3-phosphate acyltransferase epsilon (Agpat5, Q9D1E8); 1-acyl-sn-glycerol-3-phosphate acyltransferase epsilon (Agpat5, Q8CGN6); Phosphatidate cytidylyltransferase 2 (Cds2, Q99L43); Phosphatidate cytidylyltransferase 2 (Cds2, Q6NSU1); CDP-diacylglycerol--glycerol-3-phosphate 3-phosphatidyltransferase, mitochondrial (Pgs1, Q8BHF7); CDP-diacylglycerol--glycerol-3-phosphate 3-phosphatidyltransferase, mitochondrial (Pgs1, Q8R4R7); Phosphatidylglycerophosphatase and protein-tyrosine phosphatase 1 (Ptpmt1, Q66GT5); Phosphatidylglycerophosphatase and protein-tyrosine phosphatase 1 (Ptpmt1, Q9D622); Glycerol-3-phosphate acyltransferase; Cardiolipin synthase

## Genes in the diagram
Gpam, Crls1

## Metabolites
CDP-DG(i-24:0/a-25:0); Coenzyme A; Cytidine monophosphate; Cytidine triphosphate; Dihydroxyacetone phosphate; Glycerol 3-phosphate; Hydrogen Ion; Isoheptadecanoyl-CoA; LysoPA(8:0/0:0); NAD; NADH; Octanoyl-CoA; PA(8:0/i-17:0); PG(16:0/16:0); Phosphate; Pyrophosphate; Water

## References
PMID 3027100, PMID 3755721, PMID 3015943, PMID 1721057, PMID 16682971, PMID 16141072